Lactobacillus rhamnosus R0011 (Tjmoutinho/Lactobacillus): Riboflavin metabolism
Organism: Lacticaseibacillus rhamnosus R0011
3 reactions and 2 genes.
The model file names no subsystems; reactions are grouped by the subsystem or pathway that their identifiers have in BiGG, VMH, KEGG or MetaCyc, so a group may be only a fragment of its pathway.

- ATP + Riboflavin <=> ADP + FMN + H+ in the cytosol. ATP:riboflavin 5'-phosphotransferase (EC 2.7.1.26), encoded by 880592_._5_._peg_._700 and 880592_._5_._peg_._700.
- ATP + FMN => PPi + FAD in the cytosol. ATP:FMN adenylyltransferase (EC 2.7.7.2), encoded by 880592_._5_._peg_._700 and 880592_._5_._peg_._700.
- H2O + H+ + 2,5-Diamino-6-(5'-phosphoribosylamino)-4-pyrimidineone => NH3 + 5-Amino-6--5-phosphoribosylaminouracil in the cytosol. 2,5-Diamino-6-hydroxy-4-(5-phosphoribosylamino)-pyrimidine 2-aminohydrolase (EC 3.5.4.26), encoded by 880592_._5_._peg_._257.